toxoflavin biosynthesis in an organism or community that the file does not name
Subsystem of agita_genomic (mishakula-group/Dechloromonas_agitata_GSM), a genome-scale metabolic model of an organism or community that the file does not name. It holds 4 reactions and 3 genes.

reaction | equation | compartment | EC | gene rule | PMID
GTPCII2: GTP 7,8-8,9-dihydrolase (diphosphate-forming) | 3 H2O-c0 + GTP-c0 → PPi-c0 + 3 H+-c0 + Formate-c0 + 2,5-Diamino-6-(5'-phosphoribosylamino)-4-pyrimidineone | cytosol | 3.5.4.25 | NZ_KI912532_1_1346040_1344955 | -
DHPPDA2: 2,5-Diamino-6-hydroxy-4-(5-phosphoribosylamino)-pyrimidine 2-aminohydrolase | H2O-c0 + H+-c0 + 2,5-Diamino-6-(5'-phosphoribosylamino)-4-pyrimidineone → NH3-c0 + 5-Amino-6--5-phosphoribosylaminouracil-c0 | cytosol | 3.5.4.26 | NZ_KI912532_1_1530982_1532043 | -
APRAUR: 5-amino-6-(5-phosphoribitylamino)uracil:NADP+ 1'-oxidoreductase | NADP-c0 + 5-Amino-6--5-phosphoribitylaminouracil-c0 ⇌ H+-c0 + NADPH-c0 + 5-Amino-6--5-phosphoribosylaminouracil-c0 | cytosol | 1.1.1.193 | NZ_KI912532_1_1530958_1531923 | -
rxn10506_c0: 2,5-diamino-6-ribitylamino-4(3H)-pyrimidinone 5'-phosphate deaminase | H2O-c0 + H+-c0 + 2,5-diamino-6-ribitylamino-4(3H)-pyrimidinone 5'-phosphate → NH3-c0 + 5-Amino-6--5-phosphoribitylaminouracil-c0 | cytosol | 3.5.4.26 | NZ_KI912532_1_1530982_1532043 | -